PlantCoreMetabolism v1.3.0 (Toepfer-Lab/cobramod): gluconeogenesis
Organism: an organism or community that the file does not name
23 reactions.

1. F16ALDOLASE-RXN:Fructose-bisphosphate aldolase, EC 4.1.2.13
   FRUCTOSE-16-DIPHOSPHATE <-> Glyceraldehyde3-phosphate + DIHYDROXY-ACETONE-PHOSPHATE  (plastid)

2. GAPOXNPHOSPHN-RXN:Glyceraldehyde 3-phosphate dehydrogenase (phosphorylating), EC 1.2.1.12
   Glyceraldehyde3-phosphate + Pi + NAD <-> H+ + NADH + 1,3-Bisphospho-D-glycerate  (plastid)

3. PHOSGLYPHOS-RXN:Phosphoglycerate kinase, EC 2.7.2.3
   0.9 ATP + 0.1 aATP + 0.1 H+ + 3-Phosphoglycerate <-> 0.2 aADP + 1,3-Bisphospho-D-glycerate + 0.8 ADP  (plastid)

4. F16ALDOLASE-RXN:Fructose-bisphosphate aldolase, EC 4.1.2.13
   FRUCTOSE-16-DIPHOSPHATE <-> DIHYDROXY-ACETONE-PHOSPHATE + Glyceraldehyde3-phosphate  (cytoplasm)

5. GAPOXNPHOSPHN-RXN:Glyceraldehyde 3-phosphate dehydrogenase (phosphorylating), EC 1.2.1.12
   Glyceraldehyde3-phosphate + 0.7 Pi + NAD + 0.3 aPi <-> 1.3 H+ + NADH + 1,3-Bisphospho-D-glycerate  (cytoplasm)

6. PHOSGLYPHOS-RXN:Phosphoglycerate kinase, EC 2.7.2.3
   0.15 H+ + 3-Phosphoglycerate + 0.65 ATP + 0.35 aATP <-> 0.5 ADP + 1,3-Bisphospho-D-glycerate + 0.5 aADP  (cytoplasm)

7. 3PGAREARR-RXN:Phosphoglycerate mutase, EC 5.4.2.1
   3-Phosphoglycerate <-> 2-PG  (plastid)

8. 2PGADEHYDRAT-RXN:Phosphopyruvate hydratase, EC 4.2.1.11
   2-PG <-> H2O + PHOSPHO-ENOL-PYRUVATE  (plastid)

9. F16BDEPHOS-RXN:Fructose-bisphosphatase, EC 3.1.3.11
   0.3 H+ + FRUCTOSE-16-DIPHOSPHATE + H2O -> FRUCTOSE-6P + 0.3 aPi + 0.7 Pi  (cytoplasm)

10. PGLUCISOM-RXN:Glucose-6-phosphate isomerase, EC 5.3.1.9
   GLC-6-P <-> FRUCTOSE-6P  (cytoplasm)

11. F16BDEPHOS-RXN:Fructose-bisphosphatase, EC 3.1.3.11
   FRUCTOSE-16-DIPHOSPHATE + H2O -> Pi + FRUCTOSE-6P  (plastid)

12. PGLUCISOM-RXN:Glucose-6-phosphate isomerase, EC 5.3.1.9
   GLC-6-P <-> FRUCTOSE-6P  (plastid)

13. 3PGAREARR-RXN:Phosphoglycerate mutase, EC 5.4.2.1
   3-Phosphoglycerate <-> 2-PG  (cytoplasm)

14. 2PGADEHYDRAT-RXN:Phosphopyruvate hydratase, EC 4.2.1.11
   2-PG <-> H2O + PHOSPHO-ENOL-PYRUVATE  (cytoplasm)

15. PEPCARBOX-RXN:Phosphoenolpyruvate carboxylase, EC 4.1.1.31
   H2CO3 + 0.3 H+ + PHOSPHO-ENOL-PYRUVATE -> 0.3 aPi + 0.7 Pi + OXALACETIC_ACID  (cytoplasm)

16. PEPCARBOXYKIN-RXN:Phosphoenolpyruvate carboxykinase (ATP), EC 4.1.1.49
   0.15 H+ + 0.65 ATP + OXALACETIC_ACID + 0.35 aATP -> PHOSPHO-ENOL-PYRUVATE + CARBON-DIOXIDE + 0.5 ADP + 0.5 aADP  (cytoplasm)

17. MALATE-DEH-RXN:Malate dehydrogenase, EC 1.1.1.37
   L-Malate + NAD <-> H+ + NADH + OXALACETIC_ACID  (cytoplasm)

18. MALIC-NADP-RXN:Malate dehydrogenase (oxaloacetate decarboxylating) (NADP+), EC 1.1.1.40
   L-Malate + NADP -> Pyruvate + CARBON-DIOXIDE + NADPH  (plastid)

19. MALIC-NADP-RXN:Malate dehydrogenase (oxaloacetate decarboxylating) (NADP+), EC 1.1.1.40
   L-Malate + NADP -> NADPH + CARBON-DIOXIDE + Pyruvate  (cytoplasm)

20. MALATE-DEH-RXN:Malate dehydrogenase, EC 1.1.1.37
   L-Malate + NAD <-> H+ + NADH + OXALACETIC_ACID  (plastid)

21. MALATE-DEH-RXN:Malate dehydrogenase, EC 1.1.1.37
   L-Malate + NAD <-> OXALACETIC_ACID + H+ + NADH  (mitochondrion)

22. MALATE-DEH-RXN:Malate dehydrogenase, EC 1.1.1.37
   L-Malate + NAD <-> H+ + NADH + OXALACETIC_ACID  (peroxisome)

23. MALIC-NAD-RXN:Malate dehydrogenase (oxaloacetate decarboxylating), EC 1.1.1.38
   L-Malate + NAD -> CARBON-DIOXIDE + Pyruvate + NADH  (mitochondrion)